Valine, leucine and isoleucine biosynthesis in an organism or community that the file does not name
Subsystem of bin28.fa_assembly.RAST.mdl (vicru93/Community-scale-metabolic-modelling-in-AD), a genome-scale metabolic model of an organism or community that the file does not name. It holds 9 reactions and 12 genes.
The model file names no subsystems; reactions are grouped by the subsystem or pathway that their identifiers have in BiGG, VMH, KEGG or MetaCyc, so a group may be only a fragment of its pathway.

- H2O + Acetyl-CoA + 3-Methyl-2-oxobutanoate -> CoA + H+ + 2-Isopropylmalate in the cytosol. acetyl-CoA:3-methyl-2-oxobutanoate C-acetyltransferase (thioester-hydrolysing, carboxymethyl-forming) (EC 4.1.3.12, 2.3.3.13), encoded by bin28.fa_assembly.RAST.CDS.860 and bin28.fa_assembly.RAST.CDS.860_mRNA and bin28.fa_assembly.RAST.CDS.1047 and bin28.fa_assembly.RAST.CDS.1047_mRNA.
- NADP + 2,3-Dihydroxy-3-methylvalerate <-> NADPH + H+ + (R)-3-Hydroxy-3-methyl-2-oxopentanoate in the cytosol. (R)-2,3-Dihydroxy-3-methylpentanoate:NADP+ oxidoreductase (isomerizing) (EC 1.1.1.86), encoded by (bin28.fa_assembly.RAST.CDS.1909 and bin28.fa_assembly.RAST.CDS.859) or (bin28.fa_assembly.RAST.CDS.1909_mRNA and bin28.fa_assembly.RAST.CDS.859_mRNA and bin28.fa_assembly.RAST.CDS.1909 and bin28.fa_assembly.RAST.CDS.859).
- 2-Aceto-2-hydroxybutanoate <-> (R)-3-Hydroxy-3-methyl-2-oxopentanoate in the cytosol. (S)-2-Aceto-2-hydroxybutanoate:NADP+ oxidoreductase (isomerizing) (EC 1.1.1.86, 5.4.99.3), encoded by (bin28.fa_assembly.RAST.CDS.1909 and bin28.fa_assembly.RAST.CDS.859) or (bin28.fa_assembly.RAST.CDS.1909_mRNA and bin28.fa_assembly.RAST.CDS.859_mRNA and bin28.fa_assembly.RAST.CDS.1909 and bin28.fa_assembly.RAST.CDS.859).
- NADP + 2,3-Dihydroxy-isovalerate <-> NADPH + H+ + 2-Oxo-3-hydroxyisovalerate in the cytosol. (R)-2,3-Dihydroxy-3-methylbutanoate:NADP+ oxidoreductase (isomerizing) (EC 1.1.1.86), encoded by (bin28.fa_assembly.RAST.CDS.1909 and bin28.fa_assembly.RAST.CDS.859) or (bin28.fa_assembly.RAST.CDS.1909_mRNA and bin28.fa_assembly.RAST.CDS.859_mRNA and bin28.fa_assembly.RAST.CDS.1909 and bin28.fa_assembly.RAST.CDS.859).
- H2O + Pyruvate + Acetyl-CoA -> CoA + H+ + D-Citramalate in the cytosol. rxn05109 (EC 2.3.1.182), encoded by bin28.fa_assembly.RAST.CDS.22_mRNA and bin28.fa_assembly.RAST.CDS.22.
- Pyruvate + H+ + 2-Oxobutyrate -> CO2 + 2-Aceto-2-hydroxybutanoate in the cytosol. pyruvate:2-oxobutanoate acetaldehydetransferase (decarboxylating) (EC 2.2.1.6), encoded by bin28.fa_assembly.RAST.CDS.669 and bin28.fa_assembly.RAST.CDS.669_mRNA.
- 2 Pyruvate + H+ -> CO2 + (2S)-2-hydroxy-2-methyl-3-oxobutanoate in the cytosol. pyruvate:pyruvate acetaldehydetransferase (decarboxylating) (EC 2.2.1.6, 4.1.3.18), encoded by bin28.fa_assembly.RAST.CDS.669 and bin28.fa_assembly.RAST.CDS.669_mRNA.
- H+ + 2-isopropyl-3-oxosuccinate -> CO2 + 4MOP in the cytosol. 2-Oxo-4-methyl-3-carboxypentanoate decarboxylation, no gene assigned.
- 2,3-Dihydroxy-3-methylvalerate -> H2O + 3MOP in the cytosol. (R)-2,3-Dihydroxy-3-methylpentanoate hydro-lyase (EC 4.2.1.9), no gene assigned.